HYALURONAN METABOLISM in an organism or community that the file does not name
Subsystem of reduced_model_S5 (LewisLabUCSD/iCHO3K), a genome-scale metabolic model of an organism or community that the file does not name. It holds 5 reactions and 9 genes.

- h2o + hyaluronan → d-glucuronate + hyaluronan degradation product 1 in the lysosome. beta-glucuronidase, lysosomal, encoded by Gusb or Hyal3.
- h2o + hyaluronan degradation product 1 → n-acetyl-d-glucosamine + hyaluronan biosynthesis, precursor 1 in the lysosome. beta-N-acetylhexosaminidase, lysosomal, encoded by Hexa or (Hexa and LOC100756663 and LOC100756951 and LOC100766960).
- 2 h2o + hyaluronan biosynthesis, precursor 1 → n-acetyl-d-glucosamine + d-glucuronate in the lysosome. beta-glucuronidase, lysosomal, encoded by Gusb.
- udp-d-glucuronate [cytosol] + udp-n-acetyl-d-glucosamine [cytosol] → 2 H+ [cytosol] + 2 udp c9h11n2o12p2 [cytosol] + hyaluronan biosynthesis, precursor 1 [extracellular space]. hyaluronan synthase, encoded by Has2 or Has3 or LOC113833756.
- udp-d-glucuronate [cytosol] + udp-n-acetyl-d-glucosamine [cytosol] + hyaluronan biosynthesis, precursor 1 [extracellular space] → 2 H+ [cytosol] + 2 udp c9h11n2o12p2 [cytosol] + hyaluronan [extracellular space]. hyaluronan synthase, encoded by Has2 or Has3 or LOC113833756.

Genes: Gusb, Hyal3, Has2, Has3, LOC113833756, Hexa, LOC100756663, LOC100756951, LOC100766960